Sulfur metabolism in Longicatena caecimuris
Subsystem of 1796635.16 (emmamglass/ProbioticsAndWomensHealth), a genome-scale metabolic model of Longicatena caecimuris. It holds 3 reactions and 4 genes.
The model file names no subsystems; reactions are grouped by the subsystem or pathway that their identifiers have in BiGG, VMH, KEGG or MetaCyc, so a group may be only a fragment of its pathway.
The model names genes by KEGG entries, such as ciu:G4D55_09745. These are probably homologs, not this organism's own genes.

reaction | equation | compartment | EC | gene rule | PMID
Sulfite Reductase (Ferredoxin) | Sulfite + 6 Reducedferredoxin + 6 H+ ⇌ H2S + 6 Oxidizedferredoxin + 3 H2O | cytosol | 1.8.7.1 | ciu:G4D55_09745 | -
3'-Phospho-5'-Adenylyl Sulfate 3'-Phosphohydrolase | H2O + 3-phosphoadenylylsulfate → Phosphate + APS | cytosol | 3.1.3.7 | absi:A9CBEGH2_02940 or abl:A7H1H_1973 or erb:A4V01_14375 | -
L-Homocysteine Hydrogen-Sulfide-Lyase (Deaminating; 2-Oxobutanoate-Forming) | H2O + Homocysteine → NH3 + H+ + 2-Oxobutyrate + H2S | cytosol | 4.4.1.2 | - | -